712531.0 (lanl/friendlyNets): Phosphonate and phosphinate metabolism
Organism: Selenomonas sp. oral taxon 137
3 reactions and 3 genes.
The model file names no subsystems; reactions are grouped by the subsystem or pathway that their identifiers have in BiGG, VMH, KEGG or MetaCyc, so a group may be only a fragment of its pathway.

1. (2-Aminoethyl)phosphonate:pyruvate aminotransferase (rxn02900_c0), EC 2.6.1.37
   Ciliatine + Pyruvate ⇌ L-Alanine + Phosphonoacetaldehyde  (cytosol)
   Genes: EFR41510.1

2. Phosphoenolpyruvate 2,3-phosphonomutase (rxn00462_c0), EC 5.4.2.9
   Phosphoenolpyruvate ⇌ 3-Phosphonopyruvate  (cytosol)
   Genes: EFR41452.1

3. 3-phosphonopyruvate carboxy-lyase (rxn02845_c0), EC 4.1.1.82
   3-Phosphonopyruvate + 2 H+ → Phosphonoacetaldehyde + CO2  (cytosol)
   Genes: EFR41614.1

Genes: EFR41614.1, EFR41510.1, EFR41452.1